One subsystem of filtered-Reactions.tbl (DriesClose/Validation-PaRMMoSaHN), a genome-scale metabolic model of an organism or community that the file does not name: 17 reactions and 7 genes.

reaction | equation | compartment | EC | gene rule | PMID
Ethanol:NAD+ oxidoreductase | NAD + Ethanol ⇌ H+ + NADH + Acetaldehyde | cytosol | 1.1.1.1 | BPNJPA_00800 or BPNJPA_09015 | -
Glycerol:NAD+ oxidoreductase | NAD + Glycerol ⇌ H+ + NADH + D-Glyceraldehyde | cytosol | 1.1.1.1 | BPNJPA_00800 or BPNJPA_09015 or BPNJPA_10250 | -
Retinol:NAD+ oxidoreductase | NAD + Retinol ⇌ H+ + NADH + Retinal | cytosol | 1.1.1.1 | BPNJPA_00800 or BPNJPA_09015 | -
Propane-1,3-diol:NAD+ 1-oxidoreductase | H+ + NADH + Propanal ⇌ NAD + Optal | cytosol | 1.1.1.1 | BPNJPA_00800 or BPNJPA_01710 or BPNJPA_01715 or BPNJPA_07535 or BPNJPA_09015 or BPNJPA_14555 | -
Phenylethylalcohol:NAD+ oxidoreductase | NAD + 2-phenylethanol ⇌ H+ + NADH + alpha-Tolualdehyde | cytosol | 1.1.1.1 | BPNJPA_00800 or BPNJPA_09015 | -
4-Hydroxyphenylethanol:NAD+ oxidoreductase | NAD + Tyrosol ⇌ H+ + NADH + 4-Hydroxyphenylacetaldehyde | cytosol | 1.1.1.1 | BPNJPA_00800 or BPNJPA_09015 | -
rxn03282 | NAD + 5beta-Cholestane-3alpha,7alpha,26-triol ⇌ H+ + NADH + 3alpha,7alpha-Dihydroxy-5beta-cholestan-26-al | cytosol | 1.1.1.1 | BPNJPA_00800 or BPNJPA_09015 | -
3,4-Dihydroxyphenylethyleneglycol:NAD+ oxidoreductase | NAD + 3,4-Dihydroxyphenylethyleneglycol ⇌ H+ + NADH + 3,4-Dihydroxymandelaldehyde | cytosol | 1.1.1.1 | BPNJPA_00800 or BPNJPA_09015 | -
3-Methylbutanol:NAD(P) oxidoreductase | NAD + Isoamyl alcohol ⇌ H+ + NADH + 3-Methylbutanal | cytosol | 1.1.1.1 | BPNJPA_00800 or BPNJPA_09015 | -
1-hydroxymethylnaphthalene:NAD+ oxidoreductase | NAD + 1-Naphthalenemethanol ⇌ H+ + NADH + 1-Naphthaldehyde | cytosol | 1.1.1.1 | BPNJPA_00800 or BPNJPA_09015 | -
(2-naphthyl)methanol:NAD+ oxidoreductase | NAD + (2-Naphthyl)methanol ⇌ H+ + NADH + 2-Naphthaldehyde | cytosol | 1.1.1.1 | BPNJPA_00800 or BPNJPA_09015 | -
Trichloroethanol:NAD+ oxidoreductase | H+ + NADH + Chloral hydrate → H2O + NAD + Trichloroethanol | cytosol | 1.1.1.1 | BPNJPA_00800 or BPNJPA_09015 | -
alcophosphamide:NAD+ oxidoreductase | H+ + NADH + Aldophosphamide ⇌ NAD + Alcophosphamide | cytosol | 1.1.1.1 | BPNJPA_00800 or BPNJPA_09015 | -
2-phenyl-1,3-propanediol monocarbamate:NAD+ oxidoreductase | NAD + 2-Phenyl-1,3-propanediol monocarbamate ⇌ H+ + NADH + 3-Carbamoyl-2-phenylpropionaldehyde | cytosol | 1.1.1.1 | BPNJPA_00800 or BPNJPA_09015 | -
4-hydroxy-5-phenyltetrahydro-1,3-oxazin-2-one:NAD+ oxidoreductase | NAD + 4-Hydroxy-5-phenyltetrahydro-1,3-oxazin-2-one ⇌ H+ + NADH + 5-Phenyl-1,3-oxazinane-2,4-dione | cytosol | 1.1.1.1 | BPNJPA_00800 or BPNJPA_09015 | -
trans-3-Chloro-2-propene-1-ol:NAD+ oxidoreductase | NAD + trans-3-Chloro-2-propene-1-ol ⇌ H+ + NADH + 3-Chloroallyl aldehyde | cytosol | 1.1.1.1 | BPNJPA_00800 or BPNJPA_09015 | -
cis-3-Chloro-2-propene-1-ol:NAD+ oxidoreductase | NAD + cis-3-Chloro-2-propene-1-ol ⇌ H+ + NADH + cis-3-Chloroallyl aldehyde | cytosol | 1.1.1.1 | BPNJPA_00800 or BPNJPA_09015 | -

Subsystem: acetaldehyde biosynthesis I